One subsystem of m9-EX_ac_e3.33-deletion_CraContext_Model (extrevaro/e-merlin), a genome-scale metabolic model of Escherichia coli str. K-12 substr. MG1655: 39 reactions and 40 genes.
The model file names no subsystems; reactions are grouped by the subsystem or pathway that their identifiers have in BiGG, VMH, KEGG or MetaCyc, so a group may be only a fragment of its pathway.

1. Endotoxin Synthesis (myristoyl transferase)
   KDO(2)-lipid IV(A) with palmitoleoyl + Myristoyl-ACP (n-C14:0ACP) => Acyl carrier protein + Cold adapted KDO(2)-lipid (A)  (cytosol)
   Genes: lpxM [b1855]

2. UDP-N-acetylglucosamine acyltransferase, EC 2.3.1.129
   (R)-3-Hydroxytetradecanoyl-[acyl-carrier protein] + UDP-N-acetyl-D-glucosamine <=> Acyl carrier protein + UDP-3-O-(3-hydroxytetradecanoyl)-N-acetylglucosamine  (cytosol)
   Genes: lpxA [b0181] and acpP [b1094]

3. UDP-3-O-acetylglucosamine deacetylase, EC 3.5.1.108
   H2O + UDP-3-O-(3-hydroxytetradecanoyl)-N-acetylglucosamine => Acetate + UDP-3-O-(3-hydroxytetradecanoyl)-D-glucosamine  (cytosol)
   Genes: lpxC [b0096]

4. UDP-3-O-(3-hydroxymyristoyl)glucosamine acyltransferase, EC 2.3.1.191
   (R)-3-Hydroxytetradecanoyl-[acyl-carrier protein] + UDP-3-O-(3-hydroxytetradecanoyl)-D-glucosamine => Acyl carrier protein + H+ + UDP-2,3-bis(3-hydroxytetradecanoyl)glucosamine  (cytosol)
   Genes: lpxD [b0179]

5. Lipid A disaccaride synthase, EC 2.4.1.182
   2,3-Bis(3-hydroxytetradecanoyl)-beta-D-glucosaminyl 1-phosphate + UDP-2,3-bis(3-hydroxytetradecanoyl)glucosamine => H+ + Lipid A Disaccharide + UDP C9H11N2O12P2  (cytosol)
   Genes: lpxB [b0182]

6. Tetraacyldisaccharide 4'kinase, EC 2.7.1.130
   ATP C10H12N5O13P3 + Lipid A Disaccharide => ADP C10H12N5O10P2 + H+ + 2,3,2'3'-Tetrakis(beta-hydroxymyristoyl)-D-glucosaminyl-1,6-beta-D-glucosamine 1,4'-bisphosphate  (cytosol)
   Genes: lpxK [b0915]

7. 3-deoxy-D-manno-octulosonic acid transferase, EC 2.4.99.12
   CMP-3-deoxy-D-manno-octulosonate + 2,3,2'3'-Tetrakis(beta-hydroxymyristoyl)-D-glucosaminyl-1,6-beta-D-glucosamine 1,4'-bisphosphate => CMP C9H12N3O8P + H+ + KDO-lipid IV(A)  (cytosol)
   Genes: waaA [b3633]

8. 3-deoxy-D-manno-octulosonic acid transferase, EC 2.4.99.13
   CMP-3-deoxy-D-manno-octulosonate + KDO-lipid IV(A) => CMP C9H12N3O8P + H+ + KDO(2)-lipid IV(A)  (cytosol)
   Genes: waaA [b3633]

9. Endotoxin Synthesis (lauroyl transferase), EC 2.3.1.241
   Dodecanoyl-ACP (n-C12:0ACP) + KDO(2)-lipid IV(A) => Acyl carrier protein + KDO(2)-lipid IV(A) with laurate  (cytosol)
   Genes: lpxL [b1054]

10. Endotoxin Synthesis (myristoyl transferase), EC 2.3.1.243
   KDO(2)-lipid IV(A) with laurate + Myristoyl-ACP (n-C14:0ACP) => Acyl carrier protein + KDO(2)-lipid (A)  (cytosol)
   Genes: lpxM [b1855]

11. Heptosyltransferase I (LPS core synthesis), EC 2.4
   ADP-L-glycero-D-manno-heptose + KDO(2)-lipid (A) => ADP C10H12N5O10P2 + H+ + Heptosyl-kdo2-lipidA  (cytosol)
   Genes: waaC [b3621]

12. Heptosyltransferase II (LPS core synthesis), EC 2
   ADP-L-glycero-D-manno-heptose + Heptosyl-kdo2-lipidA => ADP C10H12N5O10P2 + H+ + Heptosyl-heptosyl-kdo2-lipidA  (cytosol)
   Genes: waaF [b3620]

13. LPS heptose kinase I (LPS core synthesis)
   ATP C10H12N5O13P3 + Heptosyl-heptosyl-kdo2-lipidA => ADP C10H12N5O10P2 + H+ + Phospho-heptosyl-heptosyl-kdo2-lipidA  (cytosol)
   Genes: waaP [b3630]

14. Heptosyltransferase III (LPS core synthesis)
   ADP-L-glycero-D-manno-heptose + Phospho-heptosyl-heptosyl-kdo2-lipidA => ADP C10H12N5O10P2 + H+ + Heptosyl-phospho-heptosyl-heptosyl-kdo2-lipidA  (cytosol)
   Genes: waaQ [b3632]

15. LPS heptose kinase II (LPS core synthesis)
   ATP C10H12N5O13P3 + Heptosyl-phospho-heptosyl-heptosyl-kdo2-lipidA => ADP C10H12N5O10P2 + H+ + Phospho-heptosyl-phospho-heptosyl-heptosyl-kdo2-lipidA  (cytosol)
   Genes: waaY [b3625]

16. 3-deoxy-D-manno-octulosonic acid transferase III (LPS core biosynthesis)
   CMP-3-deoxy-D-manno-octulosonate + Phospho-heptosyl-phospho-heptosyl-heptosyl-kdo2-lipidA => CMP C9H12N3O8P + H+ + Kdo-phospho-heptosyl-phospho-heptosyl-heptosyl-kdo2-lipidA  (cytosol)
   Genes: waaZ [b3624]

17. Rhamnosyltransferase I (LPS core biosynthesis)
   DTDP-L-rhamnose + Kdo-phospho-heptosyl-phospho-heptosyl-heptosyl-kdo2-lipidA => DTDP C10H13N2O11P2 + H+ + Inner core oligosaccharide lipid A (E coli)  (cytosol)
   Genes: waaS [b3629]

18. Glucosyltransferase I (LPS core synthesis)
   Inner core oligosaccharide lipid A (E coli) + UDPglucose => Glucosyl-inner core oligosaccharide lipid A + H+ + UDP C9H11N2O12P2  (cytosol)
   Genes: waaG [b3631]

19. Galactosyltransferase I (LPS core synthesis)
   Glucosyl-inner core oligosaccharide lipid A + UDPglucose => Galactosyl-glucosyl-inner core oligosaccharide lipid A + H+ + UDP C9H11N2O12P2  (cytosol)
   Genes: waaB [b3628]

20. Glucosyltransferase II (LPS core synthesis)
   Galactosyl-glucosyl-inner core oligosaccharide lipid A + UDPglucose => Glucosyl-galactosyl-glucosyl-inner core oligosaccharide lipid A + H+ + UDP C9H11N2O12P2  (cytosol)
   Genes: waaO [b3627]

21. Glucosyltransferase III (LPS core synthesis)
   Glucosyl-galactosyl-glucosyl-inner core oligosaccharide lipid A + UDPglucose => Glucosyl-glucosyl-galactosyl-glucosyl-inner core oligosaccharide lipid A + H+ + UDP C9H11N2O12P2  (cytosol)
   Genes: waaJ [b3626]

22. Heptosyltransferase IV (LPS core synthesis), EC 2.4.1.56
   ADP-L-glycero-D-manno-heptose + Glucosyl-glucosyl-galactosyl-glucosyl-inner core oligosaccharide lipid A => ADP C10H12N5O10P2 + Core oligosaccharide lipid A + H+  (cytosol)
   Genes: waaU [b3623]

23. Core oligosaccharide lipid A transport via ABC system (periplasm)
   ATP C10H12N5O13P3 [cytosol] + Core oligosaccharide lipid A [cytosol] + H2O [cytosol] => ADP C10H12N5O10P2 [cytosol] + Core oligosaccharide lipid A [periplasm] + H+ [cytosol] + Phosphate [cytosol]
   Genes: msbA [b0914]

24. Core oligosaccharide lipid A transport via ABC system (periplasm to extracellular)
   ATP C10H12N5O13P3 [cytosol] + Core oligosaccharide lipid A [periplasm] + H2O [cytosol] => ADP C10H12N5O10P2 [cytosol] + Core oligosaccharide lipid A [extracellular space] + H+ [cytosol] + Phosphate [cytosol]
   Genes: lptC [b3199] and lptA [b3200] and lptB [b3201] and lptF [b4261] and lptG [b4262]

25. Core oligosaccharide lipid A:hexadecanoate transferase (n-C16:0) (extracellular membrane)
   Core oligosaccharide lipid A + H+ + Hexadecanoate (n-C16:0) => H2O + Hepta-acylated core oligosaccharide lipid A (E. coli)  (extracellular space)
   Genes: pagP [b0622]

26. UDP-sugar hydrolase, EC 3.6.1.54
   H2O + UDP-2,3-bis(3-hydroxytetradecanoyl)glucosamine => 2 H+ + 2,3-Bis(3-hydroxytetradecanoyl)-beta-D-glucosaminyl 1-phosphate + UMP C9H11N2O9P  (cytosol)
   Genes: lpxH [b0524]

27. 3-deoxy -D-manno-octulosonic -acid 8-phosphate synthase, EC 2.5.1.55
   D-Arabinose 5-phosphate + H2O + Phosphoenolpyruvate => 3-Deoxy-D-manno-octulosonate 8-phosphate + Phosphate  (cytosol)
   Genes: kdsA [b1215]

28. 3-deoxy-manno-octulosonate-8-phosphatase, EC 3.1.3.45
   H2O + 3-Deoxy-D-manno-octulosonate 8-phosphate => 3-Deoxy-D-manno-2-octulosonate + Phosphate  (cytosol)
   Genes: kdsC [b3198]

29. 3-deoxy-manno-octulosonate cytidylyltransferase, EC 2.7.7.38
   CTP C9H12N3O14P3 + 3-Deoxy-D-manno-2-octulosonate => CMP-3-deoxy-D-manno-octulosonate + Diphosphate  (cytosol)
   Genes: kdsB [b0918]

30. Lipid A:hexadecanoate transferase (n-C16:0) (extracellular membrane)
   H+ + Hexadecanoate (n-C16:0) + KDO(2)-lipid (A) => H2O + Hepta-acylated KDO(2)-lipid (A)  (extracellular space)
   Genes: pagP [b0622]

31. Phosphoethanolamine transferase (c-C16:1)
   KDO(2)-lipid (A) + Phosphatidylethanolamine (dihexadec-9enoyl, n-C16:1) => 1,2-Diacyl-sn-glycerol (dihexadec-9-enoyl, n-C16:1) + Phosphoethanolamine KDO(2)-lipid (A)  (periplasm)
   Genes: eptB [b3546]

32. Phosphoethanolamine transferase (c-C16:1)
   KDO(2)-lipid (A) + Phosphatidylethanolamine (dioctadec-11-enoyl, n-C18:1) => 1,2-Diacyl-sn-glycerol (dioctadec-11-enoyl, n-C18:1) + Phosphoethanolamine KDO(2)-lipid (A)  (periplasm)
   Genes: eptB [b3546]

33. Sedoheptulose 7-phosphate isomerase, EC 5.3.1.28
   Sedoheptulose 7-phosphate => D-Glycero-D-manno-heptose 7-phosphate  (cytosol)
   Genes: gmhA [b0222]

34. D-glycero-D-manno-heptose 7-phosphate kinase
   ATP C10H12N5O13P3 + D-Glycero-D-manno-heptose 7-phosphate => ADP C10H12N5O10P2 + D-Glycero-D-manno-heptose 1,7-bisphosphate + H+  (cytosol)
   Genes: hldE [b3052]

35. D-glycero-D-manno-heptose 1,7-bisphosphate phosphatase
   D-Glycero-D-manno-heptose 1,7-bisphosphate + H2O => D-Glycero-D-manno-heptose 1-phosphate + Phosphate  (cytosol)
   Genes: gmhB [b0200]

36. D-glycero-D-manno-hepose 1-phosphate adenyltransferase, EC 2.7.7.70
   ATP C10H12N5O13P3 + D-Glycero-D-manno-heptose 1-phosphate + H+ => ADP-D-glycero-D-manno-heptose + Diphosphate  (cytosol)
   Genes: hldE [b3052]

37. ADP-D-glycero-D-manno-heptose epimerase, EC 5.1.3.20
   ADP-D-glycero-D-manno-heptose => ADP-L-glycero-D-manno-heptose  (cytosol)
   Genes: rfaD [b3619]

38. Undecaprenyl phosphate-L-Ara4FN formylase
   H2O + Undecaprenyl phosphate-4-amino-4-formyl-L-arabinose => Formate + Undecaprenyl phosphate-4-amino-4-deoxy-L-arabinose  (cytosol)
   Genes: arnD [b2256]

39. Transport (cytoplasm to periplasm)
   Undecaprenyl phosphate-4-amino-4-deoxy-L-arabinose [cytosol] => Undecaprenyl phosphate-4-amino-4-deoxy-L-arabinose [periplasm]
   Genes: arnF [b2258] and arnE [b4544]

Genes: rfaD, msbA, lptC, lptA, lptB, lptF, lptG, lpxL, lpxM, waaG, waaO, waaB, waaJ, hldE, waaP, gmhB, waaY, waaC, waaF, waaQ, waaU, kdsB, kdsC, kdsA, lpxB, pagP, waaA, waaZ, eptB, gmhA, lpxK, lpxD, lpxA, acpP, lpxH, waaS, lpxC, arnF, arnE, arnD

Subsystem: Lipopolysaccharide Biosynthesis / Recycling